Pathway: Glycerolipid metabolism - Prochlorococcus marinus subsp. pastoris CCMP1986
KEGG pathway pmm00561
Organism: Prochlorococcus marinus subsp. pastoris CCMP1986 (Prokaryotes > Bacteria > Cyanobacteriota > Prochlorococcus)
Projected from a reference pathway through KEGG orthologs, so not all of it need apply to this organism.
Class: Metabolism > Lipid metabolism

Sulfoquinovosyldiacylglycerol (SQDG) biosynthesis, glucose-1P => SQDG (module M01048, complete in this genome)
1) D-Glucose 1-phosphate => UDP-glucose. UTP + D-Glucose 1-phosphate <=> Diphosphate + UDP-glucose (R00289, EC 2.7.7.9). Catalysed by UTP---glucose-1-phosphate uridylyltransferase: PMM0152.
2) UDP-glucose => UDP-6-sulfoquinovose. UDP-glucose + Sulfite <=> UDP-6-sulfoquinovose + H2O (R05775, EC 3.13.1.1). Catalysed by UDP-sulfoquinovose synthase: sqdB (PMM1665).
3) UDP-6-sulfoquinovose + 1,2-Diacyl-sn-glycerol => Sulfoquinovosyldiacylglycerol. UDP-6-sulfoquinovose + 1,2-Diacyl-sn-glycerol <=> Sulfoquinovosyldiacylglycerol + UDP (R06867). Catalysed by sulfoquinovosyltransferase: sqdX (PMM1666).

Acylglycerol degradation (module M00098, partly present)
1) Triacylglycerol => 1,2-Diacyl-sn-glycerol. Triacylglycerol + H2O <=> 1,2-Diacyl-sn-glycerol + Fatty acid (R02250, EC 3.1.1.3). Catalysed by triacylglycerol lipase: PMM0592.
2) 1,2-Diacyl-sn-glycerol => 1-Acylglycerol. 1,2-Diacyl-sn-glycerol + H2O <=> 1-Acylglycerol + Fatty acid (R02687, EC 3.1.1.3). Catalysed by triacylglycerol lipase: PMM0592.
3) 1-Acylglycerol => Glycerol. Reaction R01351. No gene is listed for this step.

Further reactions
1-Acyl-sn-glycerol 3-phosphate => Phosphatidate. Phosphatidate + CoA <=> 1-Acyl-sn-glycerol 3-phosphate + Acyl-CoA (R02241, EC 2.3.1.51). Catalysed by 1-acyl-sn-glycerol-3-phosphate acyltransferase: plsC (PMM0138).
Acyl phosphate + sn-Glycerol 3-phosphate => 1-Acyl-sn-glycerol 3-phosphate. Acyl phosphate + sn-Glycerol 3-phosphate <=> 1-Acyl-sn-glycerol 3-phosphate + Orthophosphate (R12241, EC 2.3.1.275). Catalysed by acyl phosphate:glycerol-3-phosphate acyltransferase: PMM1327.
1,2-Diacyl-sn-glycerol => Phosphatidate. ATP + 1,2-Diacyl-sn-glycerol <=> ADP + Phosphatidate (R02240, EC 2.7.1.107). Catalysed by diacylglycerol kinase (ATP): dgkA (PMM0183).
1,2-Diacyl-sn-glycerol => 3-D-Glucosyl-1,2-diacylglycerol. UDP-glucose + 1,2-Diacyl-sn-glycerol <=> UDP + 3-D-Glucosyl-1,2-diacylglycerol (R02689, EC 2.4.1.336). Catalysed by 1,2-diacylglycerol 3-beta-glucosyltransferase: PMM1659.
3-D-Glucosyl-1,2-diacylglycerol <=> 1,2-Diacyl-3-beta-D-galactosyl-sn-glycerol (R11080, EC 5.1.3.34). Catalysed by monoglucosyldiacylglycerol epimerase: PMM0478.
D-Glyceraldehyde <=> D-Glycerate. D-Glyceraldehyde + NAD+ + H2O <=> D-Glycerate + NADH + H+ (R01752, EC 1.2.1.3). Catalysed by aldehyde dehydrogenase (NAD+): PMM0331.
D-Glycerate => 3-Phospho-D-glycerate. ATP + D-Glycerate <=> ADP + 3-Phospho-D-glycerate (R01514, EC 2.7.1.31). Catalysed by D-glycerate 3-kinase: PMM0959.
Acyl-[acyl-carrier protein] => Acyl phosphate. Acyl-[acyl-carrier protein] + Orthophosphate <=> Acyl phosphate + Acyl-carrier protein (R12240, EC 2.3.1.274). Catalysed by phosphate acyltransferase: plsX (PMM0135).

Modules complete in this genome
Sulfoquinovosyldiacylglycerol (SQDG) biosynthesis, glucose-1P => SQDG (M01048)
